One subsystem of SRR9220127.asm1 (Gibbons-Lab/2021_microbiome_course_data), a genome-scale metabolic model of an organism or community that the file does not name: 8 reactions and 21 genes.
The model file names no subsystems; reactions are grouped by the subsystem or pathway that their identifiers have in BiGG, VMH, KEGG or MetaCyc, so a group may be only a fragment of its pathway.

1. Aminoacetone:oxygen oxidoreductase(deaminating)(flavin-containing), EC 1.4.3.21, 1.4.3.4, 1.4.3.6
   Aminoacetone + H2O + O2 -> Hydrogen peroxide + Methylglyoxal + Ammonium  (cytosol)
   Genes: k141_126_19
   Rhea 28186, 28187; KEGG R02529; MetaNetX MNXR95149

2. Aldose reductase (methylglyoxal), EC 1.1.1.-
   H+ + Methylglyoxal + Nicotinamide adenine dinucleotide phosphate - reduced -> Acetol cytosol + Nicotinamide adenine dinucleotide phosphate  (cytosol)
   Genes: k141_240_124 or k141_240_60 or k141_272_2 or k141_509_118 or k141_514_28 or k141_538_107 or k141_654_118 or k141_682_174 or k141_729_35 or k141_729_44 or k141_883_6 or k141_8_1
   Rhea 27986, 27987; KEGG R02528; MetaNetX MNXR95788

3. Glyoxalase III, EC 4.2.1.130
   H2O + Methylglyoxal -> H+ + D-Lactate  (cytosol)
   Genes: k141_111_59
   Rhea 27754, 27755; KEGG R09796; MetaNetX MNXR100354

4. D-Lactaldehyde:NAD+ 1-oxidoreductase, EC 1.1.1.78, 1.1.1.79
   H+ + Methylglyoxal + Nicotinamide adenine dinucleotide - reduced -> D-Lactaldehyde + Nicotinamide adenine dinucleotide  (cytosol)
   Genes: k141_52_15 or k141_682_174 or k141_729_44
   Rhea 24528, 24529; KEGG R02527; MetaNetX MNXR101008

5. Lacaldehyde reductase (R-propane-1,2-diol forming), EC 1.1.1.77
   H+ + D-Lactaldehyde + Nicotinamide adenine dinucleotide - reduced <-> (R)-Propane-1,2-diol + Nicotinamide adenine dinucleotide  (cytosol)
   Genes: k141_682_141 or k141_729_44
   Rhea 23872, 23873; KEGG R03080; MetaNetX MNXR95713

6. Lactoylglutathione lyase, EC 4.4.1.5
   Reduced glutathione + Methylglyoxal -> (R)-S-Lactoylglutathione  (cytosol)
   Genes: k141_111_59 or k141_538_139 or k141_710_47
   Rhea 19069, 19070; KEGG R02530; MetaNetX MNXR100355

7. Hydroxyacylglutathione hydrolase, EC 3.1.2.6
   H2O + (R)-S-Lactoylglutathione -> Reduced glutathione + H+ + D-Lactate  (cytosol)
   Genes: k141_111_59 or k141_272_7 or k141_480_1
   Rhea 25245, 25246; KEGG R01736; MetaNetX MNXR100353

8. Methylglyoxal synthase, EC 4.2.3.3
   Dihydroxyacetone phosphate -> Methylglyoxal + Phosphate  (cytosol)
   Genes: k141_104_71 (can also be spontaneous)
   Rhea 17937, 17938; KEGG R01016; MetaNetX MNXR101551

Genes: k141_126_19, k141_240_124, k141_240_60, k141_272_2, k141_509_118, k141_514_28, k141_538_107, k141_654_118, k141_682_174, k141_729_35, k141_729_44, k141_883_6, k141_8_1, k141_111_59, k141_272_7, k141_480_1, k141_52_15, k141_682_141, k141_538_139, k141_710_47, k141_104_71

Subsystem: Methylglyoxal Metabolism